778 (emmaatlls/git_repository_emma): Methylglyoxal Metabolism
Organism: an organism or community that the file does not name
6 reactions and 14 genes.
The model file names no subsystems; reactions are grouped by the subsystem or pathway that their identifiers have in BiGG, VMH, KEGG or MetaCyc, so a group may be only a fragment of its pathway.

1. Lacaldehyde reductase (R-propane-1,2-diol forming) (LCARR), EC 1.1.1.77
   H+ + D-Lactaldehyde + NADH <=> (R)-Propane-1,2-diol + NAD+  (cytosol)

2. Methylglyoxal synthase (MGSA), EC 4.2.3.3
   Dihydroxyacetone phosphate => Methylglyoxal + Phosphate  (cytosol)
   Genes: CMBLPF_00102 (can also be spontaneous)

3. Aldose reductase (methylglyoxal) (ALR2), EC 1.1.1.-
   H+ + Methylglyoxal + NADPH => Acetol cytosol + NADP+  (cytosol)
   Genes: CMBLPF_01163 or CMBLPF_01400 or CMBLPF_02459 or CMBLPF_02605 or CMBLPF_03185 or CMBLPF_03311 or CMBLPF_04695 or CMBLPF_04744

4. L-Lactaldehyde:NADP+ 1-oxidoreductase (LALDO3), EC 1.1.1.283, 1.2.1.49
   H+ + Methylglyoxal + NADPH => L-Lactaldehyde + NADP+  (cytosol)
   Genes: CMBLPF_01743

5. Lactoylglutathione lyase (LGTHL), EC 4.4.1.5
   Reduced glutathione + Methylglyoxal => (R)-S-Lactoylglutathione  (cytosol)
   Genes: CMBLPF_01902 or CMBLPF_02216

6. Hydroxyacylglutathione hydrolase (GLYOX), EC 3.1.2.6
   H2O + (R)-S-Lactoylglutathione => Reduced glutathione + H+ + D-Lactate  (cytosol)
   Genes: CMBLPF_03396 or CMBLPF_04911

Genes: CMBLPF_01163, CMBLPF_01400, CMBLPF_02459, CMBLPF_02605, CMBLPF_03185, CMBLPF_03311, CMBLPF_04695, CMBLPF_04744, CMBLPF_03396, CMBLPF_04911, CMBLPF_01743, CMBLPF_01902, CMBLPF_02216, CMBLPF_00102